Glycerophospholipid metabolism in Prevotella amnii DNF00058
Subsystem of AGORA2 Prevotella amnii DNF00058, a genome-scale metabolic model of Prevotella amnii DNF00058, version 2.01. It holds 91 reactions and 11 genes.
Reactions are grouped by the subsystem they have in other AGORA2 strains.

1. 1-tetradecanoyl-sn-glycerol 3-phosphate O-acyltransferase (n-C12:0) (AGPAT120), EC 2.3.1.51
   1-acyl-sn-glycerol 3-phosphate(2-) + Dodecanoyl-ACP (n-C12:0ACP) → acyl carrier protein + 1,2-didodecanoyl-sn-glycerol 3-phosphate  (cytoplasm)
   Genes: HMPREF9302_RS06020

2. 2-methylbutanoyl-CoA[acyl-carrier-protein] transferase (2MBCOATA), EC 2.3.1.180
   2-methylbutanoyl-CoA(4-) + acyl carrier protein ⇌ 2-methylbutanoyl-ACP,2-methylbutyryl-ACP + CoA  (cytoplasm)
   Genes: HMPREF9302_RS09960

3. 14-methyl-hexa-decanoyl-ACP[acyl-carrier-protein] transferase (AIHPDCOATA), EC 2.3.1.180
   14-methyl-hexa-decanoyl-ACP + CoA ⇌ acyl carrier protein + fa12coa,Anteiso-C17:0 CoA Anteisoheptadecanoyl-CoA  (cytoplasm)
   Genes: HMPREF9302_RS09960

4. 12-methyl-tetra-decanoyl-ACP[acyl-carrier-protein] transferase (AIPDCOATA), EC 2.3.1.180
   12-methyl-tetra-decanoyl-ACP + CoA ⇌ acyl carrier protein + fa4coa,Anteiso-C15:0 CoA Anteisopentadecanoyl-CoA  (cytoplasm)
   Genes: HMPREF9302_RS09960

5. 2-methylpropionyl-CoA[acyl-carrier-protein] transferase (IBCOATA), EC 2.3.1.180
   acyl carrier protein + isobutyryl-CoA(4-) ⇌ 2-methylpropionyl-ACP,isobutyryl-ACP + CoA  (cytoplasm)
   Genes: HMPREF9302_RS09960

6. 14-methyl-pentadecanoyl-ACP[acyl-carrier-protein] transferase (IHDCOATA), EC 2.3.1.180
   14-methyl-pentadecanoyl-ACP + CoA ⇌ acyl carrier protein + fa6coa,Iso-C16:0 CoA Isohexadecanoyl-CoA  (cytoplasm)
   Genes: HMPREF9302_RS09960

7. 15-methyl-hexa-decanoyl-ACP[acyl-carrier-protein] transferase (IHPDCOATA), EC 2.3.1.180
   15-methyl-hexa-decanoyl-ACP + CoA ⇌ acyl carrier protein + fa11coa, Iso-C17:0 CoA Isoheptadecanoyl-CoA  (cytoplasm)
   Genes: HMPREF9302_RS09960

8. 13-methyl-tetra-decanoyl-ACP[acyl-carrier-protein] transferase (IPDCOATA), EC 2.3.1.180
   13-methyl-tetra-decanoyl-ACP + CoA ⇌ acyl carrier protein + fa3coa,Iso-C15:0 CoA Isopentadecanoyl-CoA  (cytoplasm)
   Genes: HMPREF9302_RS09960

9. 12-methyl-tridecanoyl-ACP[acyl-carrier-protein] transferase (ITDCOATA), EC 2.3.1.180
   12-methyl-tridecanoyl-ACP + CoA ⇌ acyl carrier protein + fa1coa,Iso-C14:0 CoA Isotetradecanoyl-CoA  (cytoplasm)
   Genes: HMPREF9302_RS09960

10. 3-methylbutanoyl-CoA[acyl-carrier-protein] transferase (IVCOATA), EC 2.3.1.180
   acyl carrier protein + Isovaleryl-CoA ⇌ 3-methylbutanoyl-ACP,isovaleryl-ACP + CoA  (cytoplasm)
   Genes: HMPREF9302_RS09960

11. hexadecanoyl-ACP[acyl-carrier-protein] transferase (PMTCOATA), EC 2.3.1.180
   CoA + Palmitoyl-ACP (n-C16:0ACP) ⇌ acyl carrier protein + Palmitoyl-CoA (n-C16:0CoA)  (cytoplasm)
   Genes: HMPREF9302_RS09960

12. stearyl-ACP[acyl-carrier-protein] transferase (STCOATA), EC 2.3.1.180
   CoA + Octadecanoyl-ACP (n-C18:0ACP) ⇌ acyl carrier protein + Stearoyl-CoA (n-C18:0CoA)  (cytoplasm)
   Genes: HMPREF9302_RS09960

13. tetradecanoyl-ACP[acyl-carrier-protein] transferase (TDCOATA), EC 2.3.1.180
   CoA + Myristoyl-ACP (n-C14:0ACP) ⇌ acyl carrier protein + Tetradecanoyl-CoA (n-C14:0CoA)  (cytoplasm)
   Genes: HMPREF9302_RS09960

14. myristoyl-1-acylglycerol-3-phosphate O-acyltransferase (ACOAAGPAT140), EC 2.3.1.51
   1-tetradecanoyl-sn-glycerol 3-phosphate + Tetradecanoyl-CoA (n-C14:0CoA) → CoA + 1,2-ditetradecanoyl-sn-glycerol 3-phosphate  (cytoplasm)
   Genes: HMPREF9302_RS06020

15. CDP-diacylglycerol synthetase (n-C14:0) (DASYN140), EC 2.7.7.41
   CTP + H+ + 1,2-ditetradecanoyl-sn-glycerol 3-phosphate → CDP-1,2-ditetradecanoylglycerol + Diphosphate  (cytoplasm)
   Genes: HMPREF9302_RS01970

16. Phosphatidylserine syntase (n-C14:0) (PSSA140), EC 2.7.8.8
   CDP-1,2-ditetradecanoylglycerol + L-serine → CMP + H+ + phosphatidylserine (ditetradecanoyl, n-C14:0)  (cytoplasm)
   Genes: HMPREF9302_RS02400

17. Phosphatidylserine decarboxylase (n-C14:0) (PSD140), EC 4.1.1.65
   H+ + phosphatidylserine (ditetradecanoyl, n-C14:0) → CO2 + phosphatidylethanolamine (ditetradecanoyl, n-C14:0)  (cytoplasm)
   Genes: HMPREF9302_RS02395

18. stearoyl-1-acylglycerol-3-phosphate O-acyltransferase (ACOAAGPAT180), EC 2.3.1.51
   1-octadecanoyl-sn-glycerol 3-phosphate + Stearoyl-CoA (n-C18:0CoA) → CoA + 1,2-dioctadecanoyl-sn-glycerol 3-phosphate  (cytoplasm)
   Genes: HMPREF9302_RS06020

19. cardiolipin hydrolase periplasm n C18 0 (CLPNH180)
   H+ + 1,2-dioctadecanoyl-sn-glycerol 3-phosphate + Phosphatidylglycerol (dioctadecanoyl, n-C18:0) → cardiolipin (tetraoctadecanoyl, n-C18:0) + H2O  (cytoplasm)

20. stearoyl-cardiolipin synthase (CLPNS180), EC 2.7.8.-
   2 Phosphatidylglycerol (dioctadecanoyl, n-C18:0) ⇌ cardiolipin (tetraoctadecanoyl, n-C18:0) + Glycerol  (cytoplasm)
   Genes: HMPREF9302_RS07010 or HMPREF9302_RS02035

21. myristoyl-cardiolipin synthase (CLPNS140), EC 2.7.8.-
   2 Phosphatidylglycerol (ditetradecanoyl, n-C14:0) ⇌ cardiolipin (tetratetradecanoyl, n-C14:0) + Glycerol  (cytoplasm)
   Genes: HMPREF9302_RS07010 or HMPREF9302_RS02035

22. palmitoyl-cardiolipin synthase (CLPNS160), EC 2.7.8.-
   2 Phosphatidylglycerol (dihexadecanoyl, n-C16:0) ⇌ cardiolipin (tetrahexadecanoyl, n-C16:0) + Glycerol  (cytoplasm)
   Genes: HMPREF9302_RS02035 or HMPREF9302_RS07010

23. anteisopentadecanoyl-cardiolipin synthase (CLPNSAI15), EC 2.7.8.-
   2 Phosphatidylglycerol (12-methyl-tetradecanoyl, anteiso-C15) ⇌ cardiolipin (12-methyl-tetradecanoyl, anteiso-C15) + Glycerol  (cytoplasm)
   Genes: HMPREF9302_RS07010 or HMPREF9302_RS02035

24. anteisoheptadecanoyl-cardiolipin synthase (CLPNSAI17), EC 2.7.8.-
   2 Phosphatidylglycerol (14-methyl-hexadecanoyl, anteiso-C17) ⇌ cardiolipin (14-methyl-hexadecanoyl, anteiso-C17) + Glycerol  (cytoplasm)
   Genes: HMPREF9302_RS02035 or HMPREF9302_RS07010

25. isotetradecanoyl-cardiolipin synthase (CLPNSI14), EC 2.7.8.-
   2 Phosphatidylglycerol (12-methyltridecanoyl, iso-C14) ⇌ cardiolipin (12-methyl-tridecanoyl, iso-C14) + Glycerol  (cytoplasm)
   Genes: HMPREF9302_RS07010 or HMPREF9302_RS02035

26. isopentadecanoyl-cardiolipin synthase (CLPNSI15), EC 2.7.8.-
   2 Phosphatidylglycerol (13-methyltetradecanoyl, iso-C15) ⇌ cardiolipin (13-methyl-tetradecanoyl, iso-C15) + Glycerol  (cytoplasm)
   Genes: HMPREF9302_RS02035 or HMPREF9302_RS07010

27. isohexadecanoyl-cardiolipin synthase (CLPNSI16), EC 2.7.8.-
   2 Phosphatidylglycerol (14-methylpentadecanoyl, iso-C16) ⇌ cardiolipin (14-methyl-pentadecanoyl, iso-C16) + Glycerol  (cytoplasm)
   Genes: HMPREF9302_RS02035 or HMPREF9302_RS07010

28. isoheptadecanoyl-cardiolipin synthase (CLPNSI17), EC 2.7.8.-
   2 Phosphatidylglycerol (15-methyl-hexadecanoyl, iso-C17) ⇌ cardiolipin (15-methyl-hexadecanoyl, iso-C17) + Glycerol  (cytoplasm)
   Genes: HMPREF9302_RS02035 or HMPREF9302_RS07010

29. CDP-diacylglycerol synthetase (n-C18:0) (DASYN180), EC 2.7.7.41
   CTP + H+ + 1,2-dioctadecanoyl-sn-glycerol 3-phosphate → CDP-1,2-dioctadecanoylglycerol + Diphosphate  (cytoplasm)
   Genes: HMPREF9302_RS01970

30. Phosphatidylserine syntase (n-C18:0) (PSSA180), EC 2.7.8.8
   CDP-1,2-dioctadecanoylglycerol + L-serine → CMP + H+ + phosphatidylserine (dioctadecanoyl, n-C18:0)  (cytoplasm)
   Genes: HMPREF9302_RS02400

31. Phosphatidylserine decarboxylase (n-C18:0) (PSD180), EC 4.1.1.65
   H+ + phosphatidylserine (dioctadecanoyl, n-C18:0) → CO2 + phosphatidylethanolamine (dioctadecanoyl, n-C18:0)  (cytoplasm)
   Genes: HMPREF9302_RS02395

32. palmitoyl-1-acylglycerol-3-phosphate O-acyltransferase (ACOAAGPAT160), EC 2.3.1.51
   1-hexadecanoyl-sn-glycerol 3-phosphate + Palmitoyl-CoA (n-C16:0CoA) → CoA + 1,2-dihexadecanoyl-sn-glycerol 3-phosphate  (cytoplasm)
   Genes: HMPREF9302_RS06020

33. CDP-diacylglycerol synthetase (n-C16:0) (DASYN160), EC 2.7.7.41
   CTP + H+ + 1,2-dihexadecanoyl-sn-glycerol 3-phosphate → CDP-1,2-dihexadecanoylglycerol + Diphosphate  (cytoplasm)
   Genes: HMPREF9302_RS01970

34. Phosphatidylserine syntase (n-C16:0) (PSSA160), EC 2.7.8.8
   CDP-1,2-dihexadecanoylglycerol + L-serine → CMP + H+ + phosphatidylserine (dihexadecanoyl, n-C16:0)  (cytoplasm)
   Genes: HMPREF9302_RS02400

35. Phosphatidylserine decarboxylase (n-C16:0) (PSD160), EC 4.1.1.65
   H+ + phosphatidylserine (dihexadecanoyl, n-C16:0) → CO2 + phosphatidylethanolamine (dihexadecanoyl, n-C16:0)  (cytoplasm)
   Genes: HMPREF9302_RS02395

36. isotetradecanoyl-1-acylglycerol-3-phosphate O-acyltransferase (ACOAAGPATI14), EC 2.3.1.51
   1-isotetradecanoyl-sn-glycerol 3-phosphate (12-methyl-tridecanoyl, iso-C14) + fa1coa,Iso-C14:0 CoA Isotetradecanoyl-CoA → CoA + H+ + 1,2-diisotetradecanoyl-sn-glycerol 3-phosphate (12-methyl-tridecanoyl, iso-C14)  (cytoplasm)
   Genes: HMPREF9302_RS06020

37. isotetradecanoyl-phosphatidate cytidylyltransferase (DASYNI14), EC 2.7.7.41
   CTP + H+ + 1,2-diisotetradecanoyl-sn-glycerol 3-phosphate (12-methyl-tridecanoyl, iso-C14) → CDP-1,2-diisotetradecanoylglycerol (12-methyl-tridecanoyl, iso-C14) + Diphosphate  (cytoplasm)
   Genes: HMPREF9302_RS01970

38. isotetradecanoyl-CDPdiacylglycerol-serine O-phosphatidyltransferase (PSSAI14), EC 2.7.8.8
   CDP-1,2-diisotetradecanoylglycerol (12-methyl-tridecanoyl, iso-C14) + L-serine → CMP + H+ + Phosphatidylserine (12-methyl-tridecanoyl, iso-C14)  (cytoplasm)
   Genes: HMPREF9302_RS02400

39. isotetradecanoyl-phosphatidylserine decarboxylase (PSDI14), EC 4.1.1.65
   H+ + Phosphatidylserine (12-methyl-tridecanoyl, iso-C14) → CO2 + Phosphatidylethanolamine (12-methyl-tridecanoyl, iso-C14)  (cytoplasm)
   Genes: HMPREF9302_RS02395

40. isopentadecanoyl-1-acylglycerol-3-phosphate O-acyltransferase (ACOAAGPATI15), EC 2.3.1.51
   1-isopentadecanoyl-sn-glycerol 3-phosphate (13-methyl-tetradecanoyl, iso-C15) + fa3coa,Iso-C15:0 CoA Isopentadecanoyl-CoA → CoA + H+ + 1,2-diisopentadecanoyl-sn-glycerol 3-phosphate (13-methyl-tetradecanoyl, iso-C15)  (cytoplasm)
   Genes: HMPREF9302_RS06020

41. isopentadecanoyl-phosphatidate cytidylyltransferase (DASYNI15), EC 2.7.7.41
   CTP + H+ + 1,2-diisopentadecanoyl-sn-glycerol 3-phosphate (13-methyl-tetradecanoyl, iso-C15) → CDP-1,2-diisopentadecanoylglycerol (13-methyl-tetradecanoyl, iso-C15) + Diphosphate  (cytoplasm)
   Genes: HMPREF9302_RS01970

42. isopentadecanoyl-CDPdiacylglycerol-serine O-phosphatidyltransferase (PSSAI15), EC 2.7.8.8
   CDP-1,2-diisopentadecanoylglycerol (13-methyl-tetradecanoyl, iso-C15) + L-serine → CMP + H+ + Phosphatidylserine (13-methyl-tetradecanoyl, iso-C15)  (cytoplasm)
   Genes: HMPREF9302_RS02400

43. isopentadecanoyl-phosphatidylserine decarboxylase (PSDI15), EC 4.1.1.65
   H+ + Phosphatidylserine (13-methyl-tetradecanoyl, iso-C15) → CO2 + Phosphatidylethanolamine (13-methyl-tetradecanoyl, iso-C15)  (cytoplasm)
   Genes: HMPREF9302_RS02395

44. isoheptadecanoyl-1-acylglycerol-3-phosphate O-acyltransferase (ACOAAGPATI17), EC 2.3.1.51
   1-isoheptadecanoyl-sn-glycerol 3-phosphate (15-methyl-hexadecanoyl, iso-C17) + fa11coa, Iso-C17:0 CoA Isoheptadecanoyl-CoA → CoA + 1,2-diisoheptadecanoyl-sn-glycerol 3-phosphate (15-methyl-hexadecanoyl, iso-C17)  (cytoplasm)
   Genes: HMPREF9302_RS06020

45. isoheptadecanoyl-phosphatidate cytidylyltransferase (DASYNI17), EC 2.7.7.41
   CTP + H+ + 1,2-diisoheptadecanoyl-sn-glycerol 3-phosphate (15-methyl-hexadecanoyl, iso-C17) → CDP-1,2-diisoheptadecanoylglycerol (15-methyl-hexadecanoyl, iso-C17) + Diphosphate  (cytoplasm)
   Genes: HMPREF9302_RS01970

46. isoheptadecanoyl-CDPdiacylglycerolsn-glycerol-3-phosphate 3-phosphatidyltransferase (PGSAI17), EC 2.7.8.5
   CDP-1,2-diisoheptadecanoylglycerol (15-methyl-hexadecanoyl, iso-C17) + Glycerol 3-phosphate → CMP + H+ + Phosphatidylglycerophosphate (15-methyl-hexadecanoyl, iso-C17)  (cytoplasm)

47. isoheptadecanoyl-Phosphatidylglycerophosphate phosphohydrolase (PGPPI17), EC 3.1.3.27
   H2O + Phosphatidylglycerophosphate (15-methyl-hexadecanoyl, iso-C17) → Phosphatidylglycerol (15-methyl-hexadecanoyl, iso-C17) + phosphate  (cytoplasm)

48. isoheptadecanoyl-CDPdiacylglycerol-serine O-phosphatidyltransferase (PSSAI17), EC 2.7.8.8
   CDP-1,2-diisoheptadecanoylglycerol (15-methyl-hexadecanoyl, iso-C17) + L-serine → CMP + H+ + Phosphatidylserine (15-methyl-hexadecanoyl, iso-C17)  (cytoplasm)
   Genes: HMPREF9302_RS02400

49. isoheptadecanoyl-phosphatidylserine decarboxylase (PSDI17), EC 4.1.1.65
   H+ + Phosphatidylserine (15-methyl-hexadecanoyl, iso-C17) → CO2 + Phosphatidylethanolamine (15-methyl-hexadecanoyl, iso-C17)  (cytoplasm)
   Genes: HMPREF9302_RS02395

50. isoheptadecanoyl-glycerol-3-phosphate O-acyltransferase (G3PATI17), EC 2.3.1.15
   Glycerol 3-phosphate + fa11coa, Iso-C17:0 CoA Isoheptadecanoyl-CoA → 1-isoheptadecanoyl-sn-glycerol 3-phosphate (15-methyl-hexadecanoyl, iso-C17) + CoA  (cytoplasm)

51. isohexadecanoyl-1-acylglycerol-3-phosphate O-acyltransferase (ACOAAGPATI16), EC 2.3.1.51
   1-isohexadecanoyl-sn-glycerol 3-phosphate (14-methyl-pentadecanoyl, iso-C16) + fa6coa,Iso-C16:0 CoA Isohexadecanoyl-CoA → CoA + H+ + 1,2-diisohexadecanoyl-sn-glycerol 3-phosphate (14-methyl-pentadecanoyl, iso-C16)  (cytoplasm)
   Genes: HMPREF9302_RS06020

52. isohexadecanoyl-phosphatidate cytidylyltransferase (DASYNI16), EC 2.7.7.41
   CTP + H+ + 1,2-diisohexadecanoyl-sn-glycerol 3-phosphate (14-methyl-pentadecanoyl, iso-C16) → CDP-1,2-diisohexadecanoylglycerol (14-methyl-pentadecanoyl, iso-C16) + Diphosphate  (cytoplasm)
   Genes: HMPREF9302_RS01970

53. isohexadecanoyl-CDPdiacylglycerol-serine O-phosphatidyltransferase (PSSAI16), EC 2.7.8.8
   CDP-1,2-diisohexadecanoylglycerol (14-methyl-pentadecanoyl, iso-C16) + L-serine → CMP + H+ + Phosphatidylserine (14-methyl-pentadecanoyl, iso-C16)  (cytoplasm)
   Genes: HMPREF9302_RS02400

54. isohexadecanoyl-phosphatidylserine decarboxylase (PSDI16), EC 4.1.1.65
   H+ + Phosphatidylserine (14-methyl-pentadecanoyl, iso-C16) → CO2 + Phosphatidylethanolamine (14-methyl-pentadecanoyl, iso-C16)  (cytoplasm)
   Genes: HMPREF9302_RS02395

55. anteisopentadecanoyl-1-acylglycerol-3-phosphate O-acyltransferase (ACOAAGPATAI15), EC 2.3.1.51
   1-anteisopentadecanoyl-sn-glycerol 3-phosphate (12-methyl-tetradecanoyl, anteiso-C15) + fa4coa,Anteiso-C15:0 CoA Anteisopentadecanoyl-CoA → CoA + H+ + 1,2-dianteisopentadecanoyl-sn-glycerol 3-phosphate (12-methyl-tetradecanoyl, anteiso-C15)  (cytoplasm)
   Genes: HMPREF9302_RS06020

56. anteisopentadecanoyl-phosphatidate cytidylyltransferase (DASYNAI15), EC 2.7.7.41
   CTP + H+ + 1,2-dianteisopentadecanoyl-sn-glycerol 3-phosphate (12-methyl-tetradecanoyl, anteiso-C15) → CDP-1,2-dianteisopentadecanoylglycerol (12-methyl-tetradecanoyl, anteiso-C15) + Diphosphate  (cytoplasm)
   Genes: HMPREF9302_RS01970

57. anteisopentadecanoyl-CDPdiacylglycerol-serine O-phosphatidyltransferase (PSSAAI15), EC 2.7.8.8
   CDP-1,2-dianteisopentadecanoylglycerol (12-methyl-tetradecanoyl, anteiso-C15) + L-serine → CMP + H+ + Phosphatidylserine (12-methyl-tetradecanoyl, anteiso-C15)  (cytoplasm)
   Genes: HMPREF9302_RS02400

58. anteisopentadecanoyl-phosphatidylserine decarboxylase (PSDAI15), EC 4.1.1.65
   H+ + Phosphatidylserine (12-methyl-tetradecanoyl, anteiso-C15) → CO2 + Phosphatidylethanolamine (12-methyl-tetradecanoyl, anteiso-C15)  (cytoplasm)
   Genes: HMPREF9302_RS02395

59. anteisoheptadecanoyl-1-acylglycerol-3-phosphate O-acyltransferase (ACOAAGPATAI17), EC 2.3.1.51
   1-anteisoheptadecanoyl-sn-glycerol 3-phosphate (14-methyl-hexadecanoyl, anteiso-C17) + fa12coa,Anteiso-C17:0 CoA Anteisoheptadecanoyl-CoA → CoA + 1,2-dianteisoheptadecanoyl-sn-glycerol 3-phosphate (14-methyl-hexadecanoyl, anteiso-C17)  (cytoplasm)
   Genes: HMPREF9302_RS06020

60. anteisoheptadecanoyl-phosphatidate cytidylyltransferase (DASYNAI17), EC 2.7.7.41
   CTP + H+ + 1,2-dianteisoheptadecanoyl-sn-glycerol 3-phosphate (14-methyl-hexadecanoyl, anteiso-C17) → CDP-1,2-dianteisoheptadecanoylglycerol (14-methyl-hexadecanoyl, anteiso-C17) + Diphosphate  (cytoplasm)
   Genes: HMPREF9302_RS01970

61. anteisoheptadecanoyl-CDPdiacylglycerolsn-glycerol-3-phosphate 3-phosphatidyltransferase (PGSAAI17), EC 2.7.8.5
   CDP-1,2-dianteisoheptadecanoylglycerol (14-methyl-hexadecanoyl, anteiso-C17) + Glycerol 3-phosphate → CMP + H+ + Phosphatidylglycerophosphate (14-methyl-hexadecanoyl, anteiso-C17)  (cytoplasm)

62. anteisoheptadecanoyl-Phosphatidylglycerophosphate phosphohydrolase (PGPPAI17), EC 3.1.3.27
   H2O + Phosphatidylglycerophosphate (14-methyl-hexadecanoyl, anteiso-C17) → Phosphatidylglycerol (14-methyl-hexadecanoyl, anteiso-C17) + phosphate  (cytoplasm)

63. anteisoheptadecanoyl-CDPdiacylglycerol-serine O-phosphatidyltransferase (PSSAAI17), EC 2.7.8.8
   CDP-1,2-dianteisoheptadecanoylglycerol (14-methyl-hexadecanoyl, anteiso-C17) + L-serine → CMP + H+ + Phosphatidylserine (14-methyl-hexadecanoyl, anteiso-C17)  (cytoplasm)
   Genes: HMPREF9302_RS02400

64. anteisoheptadecanoyl-phosphatidylserine decarboxylase (PSDAI17), EC 4.1.1.65
   H+ + Phosphatidylserine (14-methyl-hexadecanoyl, anteiso-C17) → CO2 + Phosphatidylethanolamine (14-methyl-hexadecanoyl, anteiso-C17)  (cytoplasm)
   Genes: HMPREF9302_RS02395

65. anteisoheptadecanoyl-glycerol-3-phosphate O-acyltransferase (G3PATAI17), EC 2.3.1.15
   fa12coa,Anteiso-C17:0 CoA Anteisoheptadecanoyl-CoA + Glycerol 3-phosphate → 1-anteisoheptadecanoyl-sn-glycerol 3-phosphate (14-methyl-hexadecanoyl, anteiso-C17) + CoA  (cytoplasm)

66. CDP-diacylglycerol synthetase (n-C12:0) (DASYN120), EC 2.7.7.41
   CTP + H+ + 1,2-didodecanoyl-sn-glycerol 3-phosphate → CDP-1,2-didodecanoylglycerol + Diphosphate  (cytoplasm)
   Genes: HMPREF9302_RS01970

67. Phosphatidylserine syntase (n-C12:0) (PSSA120), EC 2.7.8.8
   CDP-1,2-didodecanoylglycerol + L-serine → CMP + H+ + phosphatidylserine (didodecanoyl, n-C12:0)  (cytoplasm)
   Genes: HMPREF9302_RS02400

68. Phosphatidylserine decarboxylase (n-C12:0) (PSD120), EC 4.1.1.65
   H+ + phosphatidylserine (didodecanoyl, n-C12:0) → CO2 + phosphatidylethanolamine (didodecanoyl, n-C12:0)  (cytoplasm)
   Genes: HMPREF9302_RS02395

69. 1-tetradecanoyl-sn-glycerol 3-phosphate O-acyltransferase (n-C14:0) (AGPAT140), EC 2.3.1.51
   1-tetradecanoyl-sn-glycerol 3-phosphate + Myristoyl-ACP (n-C14:0ACP) → acyl carrier protein + 1,2-ditetradecanoyl-sn-glycerol 3-phosphate  (cytoplasm)
   Genes: HMPREF9302_RS06020

70. 1-tetradec-7-enoyl-sn-glycerol 3-phosphate O-acyltransferase (n-C14:1) (AGPAT141), EC 2.3.1.51
   1-tetradec-7-enoyl-sn-glycerol 3-phosphate + cis-tetradec-7-enoyl-[acyl-carrier protein] (n-C14:1) → acyl carrier protein + 1,2-ditetradec-7-enoyl-sn-glycerol 3-phosphate  (cytoplasm)
   Genes: HMPREF9302_RS06020

71. CDP-diacylglycerol synthetase (n-C14:1) (DASYN141), EC 2.7.7.41
   CTP + H+ + 1,2-ditetradec-7-enoyl-sn-glycerol 3-phosphate → CDP-1,2-ditetradec-7-enoylglycerol + Diphosphate  (cytoplasm)
   Genes: HMPREF9302_RS01970

72. Phosphatidylserine syntase (n-C14:1) (PSSA141), EC 2.7.8.8
   CDP-1,2-ditetradec-7-enoylglycerol + L-serine → CMP + H+ + phosphatidylserine (ditetradec-7-enoyl, n-C14:1)  (cytoplasm)
   Genes: HMPREF9302_RS02400

73. Phosphatidylserine decarboxylase (n-C14:1) (PSD141), EC 4.1.1.65
   H+ + phosphatidylserine (ditetradec-7-enoyl, n-C14:1) → CO2 + phosphatidylethanolamine (ditetradec-7-enoyl, n-C14:1)  (cytoplasm)
   Genes: HMPREF9302_RS02395

74. 1-hexadecanoyl-sn-glycerol 3-phosphate O-acyltransferase (n-C16:0) (AGPAT160), EC 2.3.1.51
   1-hexadecanoyl-sn-glycerol 3-phosphate + Palmitoyl-ACP (n-C16:0ACP) → acyl carrier protein + 1,2-dihexadecanoyl-sn-glycerol 3-phosphate  (cytoplasm)
   Genes: HMPREF9302_RS06020

75. 1-hexadec-7-enoyl-sn-glycerol 3-phosphate O-acyltransferase (n-C16:1) (AGPAT161), EC 2.3.1.51
   1-hexadec-9-enoyl-sn-glycerol 3-phosphate + cis-hexadec-9-enoyl-[acyl-carrier protein] (n-C16:1) → acyl carrier protein + 1,2-dihexadec-9-enoyl-sn-glycerol 3-phosphate  (cytoplasm)
   Genes: HMPREF9302_RS06020

76. CDP-diacylglycerol synthetase (n-C16:1) (DASYN161), EC 2.7.7.41
   CTP + H+ + 1,2-dihexadec-9-enoyl-sn-glycerol 3-phosphate → CDP-1,2-dihexadec-9-enoylglycerol + Diphosphate  (cytoplasm)
   Genes: HMPREF9302_RS01970

77. Phosphatidylserine syntase (n-C16:1) (PSSA161), EC 2.7.8.8
   CDP-1,2-dihexadec-9-enoylglycerol + L-serine → CMP + H+ + phosphatidylserine (dihexadec-9-enoyl, n-C16:1)  (cytoplasm)
   Genes: HMPREF9302_RS02400

78. Phosphatidylserine decarboxylase (n-C16:1) (PSD161), EC 4.1.1.65
   H+ + phosphatidylserine (dihexadec-9-enoyl, n-C16:1) → CO2 + phosphatidylethanolamine (dihexadec-9enoyl, n-C16:1)  (cytoplasm)
   Genes: HMPREF9302_RS02395

79. 1-octadec-7-enoyl-sn-glycerol 3-phosphate O-acyltransferase (n-C18:1) (AGPAT181), EC 2.3.1.51
   1-octadec-11-enoyl-sn-glycerol 3-phosphate + cis-octadec-11-enoyl-[acyl-carrier protein] (n-C18:1) → acyl carrier protein + 1,2-dioctadec-11-enoyl-sn-glycerol 3-phosphate  (cytoplasm)
   Genes: HMPREF9302_RS06020

80. CDP-diacylglycerol synthetase (n-C18:1) (DASYN181), EC 2.7.7.41
   CTP + H+ + 1,2-dioctadec-11-enoyl-sn-glycerol 3-phosphate → CDP-1,2-dioctadec-11-enoylglycerol + Diphosphate  (cytoplasm)
   Genes: HMPREF9302_RS01970

81. Phosphatidylserine syntase (n-C18:1) (PSSA181), EC 2.7.8.8
   CDP-1,2-dioctadec-11-enoylglycerol + L-serine → CMP + H+ + phosphatidylserine (dioctadec-11-enoyl, n-C18:1)  (cytoplasm)
   Genes: HMPREF9302_RS02400

82. Phosphatidylserine decarboxylase (n-C18:1) (PSD181), EC 4.1.1.65
   H+ + phosphatidylserine (dioctadec-11-enoyl, n-C18:1) → CO2 + phosphatidylethanolamine (dioctadec-11-enoyl, n-C18:1)  (cytoplasm)
   Genes: HMPREF9302_RS02395

83. glycerol-3-phosphate acyltransferase (C18:0) (G3PAT180), EC 2.3.1.15
   Glycerol 3-phosphate + Octadecanoyl-ACP (n-C18:0ACP) → 1-octadecanoyl-sn-glycerol 3-phosphate + acyl carrier protein  (cytoplasm)

84. 1-octadecanoyl-sn-glycerol 3-phosphate O-acyltransferase (n-C18:0) (AGPAT180), EC 2.3.1.51
   1-octadecanoyl-sn-glycerol 3-phosphate + Octadecanoyl-ACP (n-C18:0ACP) → acyl carrier protein + 1,2-dioctadecanoyl-sn-glycerol 3-phosphate  (cytoplasm)
   Genes: HMPREF9302_RS06020

85. Glycerol-3-Phosphate Dehydrogenase (NAD) (G3PD1), EC 1.1.1.94
   Glycerol 3-phosphate + NAD+ ⇌ Dihydroxyacetone phosphate + H+ + NADH  (cytoplasm)
   Genes: HMPREF9302_RS07800

86. Alkaline Phosphatase (ALKP), EC 3.1.3.1
   Dihydroxyacetone phosphate + H2O → glycerone + phosphate  (cytoplasm)
   Genes: HMPREF9302_RS01400

87. glycerol-3-phosphate dehydrogenase (NADP) (G3PD2), EC 1.1.1.94
   Glycerol 3-phosphate + NADP+ → Dihydroxyacetone phosphate + H+ + NADPH  (cytoplasm)
   Genes: HMPREF9302_RS07800

88. glycerol-3-phosphate dehydrogenase (ubiquinone-8) (G3PD5), EC 1.1.99.5
   Glycerol 3-phosphate + Ubiquinone-8 → Dihydroxyacetone phosphate + Ubiquinol-8  (cytoplasm)
   Genes: HMPREF9302_RS02810 and HMPREF9302_RS02805

89. glycerol-3-phosphate dehydrogenase (menaquinone-8) (G3PD6), EC 1.1.99.5
   Glycerol 3-phosphate + Menaquinone 8 → Dihydroxyacetone phosphate + Menaquinol 8  (cytoplasm)
   Genes: HMPREF9302_RS02805 and HMPREF9302_RS02810

90. glycerol-3-phosphate dehydrogenase (demethylmenaquinone-8) (G3PD7), EC 1.1.99.5
   2-Demethylmenaquinone 8 + Glycerol 3-phosphate → 2-Demethylmenaquinol 8 + Dihydroxyacetone phosphate  (cytoplasm)
   Genes: HMPREF9302_RS02805 and HMPREF9302_RS02810

91. glycerol 3 phosphate dehydrogenase FAD irreversible (G3PD8i)
   FAD + Glycerol 3-phosphate → Dihydroxyacetone phosphate + FADH2  (cytoplasm)
   Genes: HMPREF9302_RS02810 or HMPREF9302_RS02805

Genes: HMPREF9302_RS09960, HMPREF9302_RS06020, HMPREF9302_RS01400, HMPREF9302_RS07010, HMPREF9302_RS02035, HMPREF9302_RS01970, HMPREF9302_RS07800, HMPREF9302_RS02810, HMPREF9302_RS02805, HMPREF9302_RS02395, HMPREF9302_RS02400